Cysteine and methionine metabolism in an organism or community that the file does not name
Subsystem of BPE_RA2 (Devlin-Moyer/macaw), a genome-scale metabolic model of an organism or community that the file does not name. It holds 27 reactions and 25 genes.

1. ATP:L-methionine S-adenosyltransferase, EC 2.5.1.6
   Orthophosphate + Diphosphate + S-Adenosyl-L-methionine <=> H2O + ATP + L-Methionine  (system)
   Genes: BP3071

2. L-methionine methanethiol-lyase (deaminating;2-oxobutanoate-forming), EC 4.4.1.11
   H2O + L-Methionine => Ammonia + 2-Oxobutanoate + Methanethiol  (system)
   Genes: BP3528

3. 2-aminobutanoate:2-oxoglutarate aminotransferase, EC 2.6.1.42
   2-Oxoglutarate + (S)-2-Aminobutanoate <=> L-Glutamate + 2-Oxobutanoate  (system)
   Genes: BP3398

4. L-cysteate:2-oxoglutarate aminotransferase, EC 2.6.1.1
   2-Oxoglutarate + L-Cysteate <=> L-Glutamate + 3-Sulfopyruvate  (system)
   Genes: BP1185 or BP1062 or BP1795 or BP2858

5. 3-sulfino-L-alanine:2-oxoglutarate aminotransferase, EC 2.6.1.1
   2-Oxoglutarate + 3-Sulfino-L-alanine <=> L-Glutamate + 3-Sulfinylpyruvate  (system)
   Genes: BP1185 or BP1062 or BP1795 or BP2858

6. 2-keto-4-methylthiobutyrate transamination, EC 2.6.1.5, 2.6.1.57
   L-Glutamate + 4-Methylthio-2-oxobutanoic acid <=> 2-Oxoglutarate + L-Methionine  (system)
   Genes: BP2785 or BP1795 or BP2858

7. L-cysteine:2-oxoglutarate aminotransferase, EC 2.6.1.1
   2-Oxoglutarate + L-Cysteine <=> Glutamate + Mercaptopyruvate  (system)
   Genes: BP1185 or BP1062 or BP1795 or BP2858

8. 3-Mercaptopyruvate:cyanide sulfurtransferase, EC 2.8.1.2
   Sulfite + Mercaptopyruvate <=> Pyruvate + Thiosulfate  (system)
   Genes: BP2280

9. L-cysteine hydrogen-sulfide-lyase (deaminating; pyruvate-forming), EC 4.4.1.1, 4.4.1.8, 4.4.1.28
   H2O + L-Cysteine <=> Ammonia + Pyruvate + Hydrogen sulfide  (system)
   Genes: BP0815 or BP0112

10. L-cystathionine L-homocysteine-lyase (deaminating; pyruvate-forming), EC 4.4.1.8
   H2O + L-Cystathionine <=> Ammonia + Pyruvate + L-Homocysteine  (system)
   Genes: BP0815 or BP0112

11. S-Adenosyl-L-homocysteine hydrolase, EC 3.3.1.1
   H2O + S-Adenosyl-L-homocysteine <=> L-Homocysteine + Adenosine  (system)
   Genes: BP3068

12. 5-Methyltetrahydrofolate:L-homocysteine S-methyltransferase, EC 2.1.1.13
   L-Homocysteine + 5-Methyltetrahydrofolate <=> L-Methionine + Tetrahydrofolate  (system)
   Genes: BP3594

13. 5-Methyltetrahydropteroyltri-L-glutamate:L-homocysteine S-methyltransferase, EC 2.1.1.14
   L-Homocysteine + 5-Methyltetrahydropteroyltri-L-glutamate <=> L-Methionine + Tetrahydropteroyltri-L-glutamate  (system)
   Genes: BP2543

14. O-acetyl-L-homoserine:hydrogen sulfide S-(3-amino-3-carboxypropyl)transferase;, EC 2.5.1.49
   Hydrogen sulfide + O-Acetyl-L-homoserine <=> Acetate + L-Homocysteine  (system)
   Genes: BP3528

15. O3-acetyl-L-serine:hydrogen-sulfide 2-amino-2-carboxyethyltransferase;, EC 2.5.1.47, 2.5.1.65
   Hydrogen sulfide + O-Acetyl-L-serine <=> Acetate + L-Cysteine  (system)
   Genes: BP0958

16. O4-succinyl-L-homoserine:hydrogen sulfide S-(3-amino-3-carboxypropyl)transferase;, EC 2.5.1.48, 2.5.1.-
   Hydrogen sulfide + O-Succinyl-L-homoserine <=> Succinate + L-Homocysteine  (system)
   Genes: BP3528

17. O3-acetyl-L-serine acetate-lyase (adding hydrogen sulfide), EC 2.5.1.47
   Thiosulfate + O-Acetyl-L-serine => Acetate + S-Sulfo-L-cysteine  (system)
   Genes: BP0958

18. (R)-2-hydroxyacid:NAD+ oxidoreductase, EC 1.1.1.310
   NAD+ + (S)-3-Sulfolactate <=> NADH + H+ + 3-Sulfopyruvate  (system)
   Genes: BP3271

19. (2R)-3-sulfolactate:NAD+ oxidoreductase, EC 1.1.1.37, 1.1.1.337
   NAD+ + (2R)-3-Sulfolactate <=> NADH + H+ + 3-Sulfopyruvate  (system)
   Genes: BP2365 or BP2780 or BP0379

20. (2R)-3-sulfolactate:NADP+ oxidoreductase, EC 1.1.1.338
   NADP+ + (2R)-3-Sulfolactate <=> NADPH + H+ + 3-Sulfopyruvate  (system)
   Genes: BP2780 or BP0379

21. acetyl-CoA:L-serine O-acetyltransferase, EC 2.3.1.30
   Acetyl-CoA + L-Serine <=> CoA + O-Acetyl-L-serine  (system)
   Genes: BP1972

22. L-serine hydro-lyase, EC 4.3.1.17
   L-Serine => H2O + Dehydroalanine  (system)
   Genes: BP1258

23. Acetyl-CoA:L-homoserine O-acetyltransferase, EC 2.3.1.31
   Acetyl-CoA + L-Homoserine <=> CoA + O-Acetyl-L-homoserine  (system)
   Genes: BP0047

24. L-methionine:oxidized-thioredoxin S-oxidoreductase, EC 1.8.4.13, 1.8.4.14
   Thioredoxin + L-Methionine S-oxide => H2O + L-Methionine + Thioredoxin disulfide  (system)
   Genes: BP3686

25. L-Cystine L-Cysteine-lyase (deaminating), EC 4.4.1.1, 4.4.1.8
   H2O + L-Cystine => Ammonia + Pyruvate + Thiocysteine  (system)
   Genes: BP0815 or BP0112

26. S-methyl-5'-thioadenosine amidohydrolase, EC 3.5.4.31
   H2O + 5'-Methylthioadenosine <=> Ammonia + 5'-S-Methyl-5'-thioinosine  (system)
   Genes: BP3669

27. gamma-L-glutamyl-L-2-aminobutyrate:glycine ligase (ADP-forming), EC 6.3.2.3
   ATP + Glycine + gamma-L-Glutamyl-L-2-aminobutyrate <=> ADP + Orthophosphate + Ophthalmate  (system)
   Genes: BP1499